iGbb08 (igorshribeiro/dissertacao-ufma): Central Metabolism
Organism: an organism or community that the file does not name
3 reactions and 4 genes.
The model file names no subsystems; reactions are grouped by the subsystem or pathway that their identifiers have in BiGG, VMH, KEGG or MetaCyc, so a group may be only a fragment of its pathway.

1. Fumarate reductase / succinate dehydrogenase (irreversible) (periplasmic, membrane potential dissipating) (FRD2rpp)
   Menaquinone 8 [cytosol] + Succinate [cytosol] + 2 H+ [periplasm] -> Fumarate [cytosol] + 2 H+ [cytosol] + Menaquinol 8 [cytosol]
   Genes: MBL1210383_1

2. Inositol 2-dehydrogenase (INS2D), EC 1.1.1.18
   Myo-Inositol + Nicotinamide adenine dinucleotide -> H+ + Nicotinamide adenine dinucleotide - reduced + 2-Inosose  (cytosol)
   Genes: MBL1209286_1

3. Ribulose-bisphosphate carboxylase (RBPC), EC 4.1.1.39
   CO2 + H2O + D-Ribulose 1,5-bisphosphate -> 2 3-Phospho-D-glycerate + 2 H+  (cytosol)
   Genes: MBL1208826_1 and MBL1211501_1

Genes: MBL1210383_1, MBL1209286_1, MBL1208826_1, MBL1211501_1